One subsystem of SRR9222001.asm1 (Gibbons-Lab/2021_microbiome_course_data), a genome-scale metabolic model of an organism or community that the file does not name: 4 reactions and 3 genes.
The model file names no subsystems; reactions are grouped by the subsystem or pathway that their identifiers have in BiGG, VMH, KEGG or MetaCyc, so a group may be only a fragment of its pathway.

- 5,6-dihydrouracil + H2O => N-Carbamoyl-beta-alanine + H+ in the cytosol. Dihydropyrimidinase (5,6-dihydrouracil) (EC 3.5.2.2), encoded by k141_387_107.
- 5,6-Dihydrothymine + H2O => 3-Ureidoisobutyrate + H+ in the cytosol. Dihydropyrimidinase (dihydrothymine) (EC 3.5.2.2), encoded by k141_387_107.
- 5,6-dihydrouracil + NADP+ <=> H+ + NADPH + Uracil in the cytosol. Dihydrouracil dehydrogenase (NADP) (EC 1.3.1.2), encoded by k141_291_178 or (k141_291_178 and k141_82_43).
- 5,6-Dihydrothymine + NADP+ <=> H+ + NADPH + Thymine in the cytosol. Dihydrothymin dehydrogenase (NADP) (EC 1.3.1.2), encoded by k141_291_178 or (k141_291_178 and k141_82_43).

Genes: k141_387_107, k141_291_178, k141_82_43

Subsystem: Pyrimidine catabolism